Tyrosine metabolism in Achromobacter xylosoxidans
Subsystem of Achromobacter xylosoxidans GCA_036035015.1 (cristalzucsd/Achromobacter_xylosoxidans), a genome-scale metabolic model of Achromobacter xylosoxidans. It holds 4 reactions and 4 genes.
The model file names no subsystems; reactions are grouped by the subsystem or pathway that their identifiers have in BiGG, VMH, KEGG or MetaCyc, so a group may be only a fragment of its pathway.

- 3-(4-Hydroxyphenyl)pyruvate + O2 → CO2 + Homogentisate in the cytoplasm. 4 Hydroxyphenylpyruvateoxygen oxidoreductase (EC 1.13.11.27), encoded by G_MEC6407912__46__1 [MEC6407912.1].
- O2 + Homogentisate → H+ + 4 Maleylacetoacetate in the cytoplasm. Homogentisateoxygen 1 2 oxidoreductase decyclizing (EC 1.13.11.5), encoded by G_MEC6409481__46__1 [MEC6409481.1] or G_MEC6409481__46__1 [MEC6409481.1].
- 4 Maleylacetoacetate → 4 Fumarylacetoacetate in the cytoplasm. Maleylacetoacetate isomerase (EC 5.2.1.2), encoded by G_MEC6412354__46__1 [MEC6412354.1].
- H2O + 4 Fumarylacetoacetate → H+ + Acetoacetate + Fumarate in the cytoplasm. Fumarylacetoacetase (EC 3.7.1.2), encoded by G_MEC6409480__46__1 [MEC6409480.1].

Genes: G_MEC6407912__46__1, G_MEC6412354__46__1, G_MEC6409480__46__1, G_MEC6409481__46__1